One subsystem of 1033743.3 (emmamglass/ProbioticsAndWomensHealth), a genome-scale metabolic model of Paenibacillus senegalensis JC66: 4 reactions and 6 genes.
The model file names no subsystems; reactions are grouped by the subsystem or pathway that their identifiers have in BiGG, VMH, KEGG or MetaCyc, so a group may be only a fragment of its pathway.
Identifiers like dun:FDZ78_00815 are KEGG genes, often of other species, which seem to stand in for this genome's matching genes.

1. (R)-Prunasin beta-D-glucohydrolase, EC 3.2.1.118
   H2O + (R)-Prunasin <=> Mandelonitrile + ALPHA-D-GLUCOSE  (cytosol)
   Genes: dun:FDZ78_00815 or bkw:BkAM31D_09200

2. amygdalin beta-glucosidase, EC 3.2.1.117
   (R)-Prunasin + ALPHA-D-GLUCOSE <=> (R)-Amygdalin + H2O  (cytosol)
   Genes: dun:FDZ78_00815 or bkw:BkAM31D_09200

3. (5-Glutamyl)-peptide:amino-acid 5-glutamyltransferase, EC 2.3.2.2
   L-3-Cyanoalanine + L-Glutamate <=> gamma-Glutamyl-beta-cyanoalanine + H2O  (cytosol)
   Genes: hhd:HBHAL_4230 or play:DNR44_006920 or ntr:B0W44_08545

4. Formamidase, EC 3.5.1.49
   Formamide + H2O => NH3 + Formate  (cytosol)
   Genes: gwc:GWCH70_1338

Subsystem: Cyanoamino acid metabolism